One subsystem of Staphylococcus aureus subsp. aureus N315 (4less/SysBioProject), a genome-scale metabolic model of Staphylococcus aureus subsp. aureus N315: 7 reactions and 9 genes.

reaction | equation | compartment | EC | gene rule | PMID
Acetolactate decarboxylase | (S)-2-Acetolactate + H+ → R Acetoin + CO2 | cytosol | 4.1.1.5 | SA_RS13700 or SA_RS11555 | -
Acylphosphatase (2) | Acetyl phosphate + H2O → Acetate + H+ + Phosphate | cytosol | 3.6.1.7 | SA_RS07020 | -
N-acetylglucosamine-6-phosphate deacetylase | N-Acetyl-D-glucosamine 6-phosphate + H2O ⇌ Acetate + D-Glucosamine 6-phosphate | cytosol | 3.5.1.25 | SA_RS03745 | -
Glucosamine-6-phosphate deaminase | D-Glucosamine 6-phosphate + H2O → D-Fructose 6-phosphate + Ammonium | cytosol | 3.5.99.6 | SA_RS03065 | -
Trehalose-6-phosphate hydrolase | H2O + Alpha,alpha'-Trehalose 6-phosphate → D-Glucose 6-phosphate + D-Glucose | cytosol | 3.2.1.122, 3.2.1.93 | SA_RS02465 | -
UDP-N-acetylglucosamine 1-carboxyvinyltransferase | Phosphoenolpyruvate + UDP-N-acetyl-D-glucosamine → Phosphate + UDP-N-acetyl-3-O-(1-carboxyvinyl)-D-glucosamine | cytosol | 2.5.1.7 | SA_RS10945 or SA_RS11070 | -
Undecaprenol kinase (reversible) | ATP + Undecaprenol → ADP + H+ + Undecaprenyl phosphate | cytosol | - | SA_RS03650 | -

Genes: SA_RS13700, SA_RS11555, SA_RS07020, SA_RS03745, SA_RS03065, SA_RS02465, SA_RS10945, SA_RS11070, SA_RS03650

Subsystem: Carbohydrate Metabolism